Aliivibrio_sp_A11_bc57_testmultiplegenomes (TheMEMOLab/SalmonMicrobialGenomeAtlas_SMGA): Vitamin B6 metabolism
Organism: an organism or community that the file does not name
14 reactions and 9 genes.

- D-Erythrose 4-phosphate + Water + Nicotinamide adenine dinucleotide <-> 4-Phospho-D-erythronate + 2 proton + Nicotinamide adenine dinucleotide - reduced in the cytosol. Erythrose 4-phosphate dehydrogenase (EC 1.2.1.72), encoded by Aliivibrio_sp._A11_bc57__testmultiplegenomes.RAST.CDS.1826.
- 4-Phospho-D-erythronate + Nicotinamide adenine dinucleotide <-> proton + Nicotinamide adenine dinucleotide - reduced + 2-Oxo-3-hydroxy-4-phosphobutanoate in the cytosol. Erythronate 4-phosphate (4per) dehydrogenase (EC 1.1.1.290), encoded by Aliivibrio_sp._A11_bc57__testmultiplegenomes.RAST.CDS.320.
- L-glutamate + 2-Oxo-3-hydroxy-4-phosphobutanoate <-> 2-Oxoglutarate + O-Phospho-4-hydroxy-L-threonine in the cytosol. O-Phospho-4-hydroxy-L-threonine:2-oxoglutarate aminotransferase (EC 2.6.1.52), encoded by Aliivibrio_sp._A11_bc57__testmultiplegenomes.RAST.CDS.1336.
- Water + O-Phospho-4-hydroxy-L-threonine -> 4-Hydroxy-L-threonine + hydrogenphosphate in the cytosol. 4-Hydroxy-L-threonine synthase (EC 4.2.3, 4.2.3.1), encoded by Aliivibrio_sp._A11_bc57__testmultiplegenomes.RAST.CDS.2697.
- Nicotinamide adenine dinucleotide + O-Phospho-4-hydroxy-L-threonine <-> 2-Amino-3-oxo-4-phosphonooxybutyrate + proton + Nicotinamide adenine dinucleotide - reduced in the cytosol. NAD-dependent threonine 4-phosphate dehydrogenase, encoded by Aliivibrio_sp._A11_bc57__testmultiplegenomes.RAST.CDS.1990.
- Nicotinamide adenine dinucleotide + O-Phospho-4-hydroxy-L-threonine <-> 3-Amino-2-oxopropyl phosphate + Carbon dioxide + Nicotinamide adenine dinucleotide - reduced in the cytosol. 4-(phosphonooxy)threonine:NAD oxidoreductase, encoded by Aliivibrio_sp._A11_bc57__testmultiplegenomes.RAST.CDS.1990.
- 3-Amino-2-oxopropyl phosphate + 1-deoxy-D-xylulose 5-phosphate -> 2 Water + proton + Pyridoxine 5-phosphate + hydrogenphosphate in the cytosol. pyridoxine 5-phosphate synthase, encoded by Aliivibrio_sp._A11_bc57__testmultiplegenomes.RAST.CDS.2728.
- O2 + Pyridoxine 5-phosphate -> Hydrogen peroxide + Pyridoxal 5-phosphate in the cytosol. Pyridoxine 5-Phosphate Oxidase, encoded by Aliivibrio_sp._A11_bc57__testmultiplegenomes.RAST.CDS.3040.
- Water + Pyridoxal 5-phosphate -> hydrogenphosphate + Pyridoxal in the cytosol. Pyridoxal 5-Phosphate Phosphatase (EC 3.1.3.74), encoded by Aliivibrio_sp._A11_bc57__testmultiplegenomes.RAST.CDS.2343.
- ATP + Pyridoxal -> ADP + proton + Pyridoxal 5-phosphate in the cytosol. Pyridoxal Kinase (EC 2.7.1.35), encoded by Aliivibrio_sp._A11_bc57__testmultiplegenomes.RAST.CDS.2756.
- Nicotinamide adenine dinucleotide + Pyridoxine 5-phosphate -> proton + Nicotinamide adenine dinucleotide - reduced + Pyridoxal 5-phosphate in the cytosol. pyridoxine 5-phosphate oxidase (anaerboic, no gene assigned.
- ATP + Pyridoxamine -> ADP + proton + Pyridoxamine 5-phosphate in the cytosol. Pyridoxamine Kinase (EC 2.7.1.35), encoded by Aliivibrio_sp._A11_bc57__testmultiplegenomes.RAST.CDS.2756.
- Water + O2 + Pyridoxamine 5-phosphate -> Hydrogen peroxide + Ammonium + Pyridoxal 5-phosphate in the cytosol. Pyridoxamine 5-Phosphate Oxidase, encoded by Aliivibrio_sp._A11_bc57__testmultiplegenomes.RAST.CDS.3040.
- ATP + Pyridoxine -> ADP + proton + Pyridoxine 5-phosphate in the cytosol. Pyridoxine Kinase (EC 2.7.1.35), encoded by Aliivibrio_sp._A11_bc57__testmultiplegenomes.RAST.CDS.2756.